# Butanoate metabolism - Bradyrhizobium sp. Ash2021
KEGG pathway braa00650
Organism: Bradyrhizobium sp. Ash2021 (Prokaryotes > Bacteria > Alphaproteobacteria > Bradyrhizobium)
Projected from a reference pathway through KEGG orthologs, so not all of it need apply to this organism.
Only part of this genome's gene assignments is listed here.
Class: Metabolism > Carbohydrate metabolism

[Ketone body biosynthesis, acetyl-CoA => acetoacetate/3-hydroxybutyrate/acetone (module M00088, partly present)]
Step 1: Acetyl-CoA <=> Acetoacetyl-CoA. 2 Acetyl-CoA <=> CoA + Acetoacetyl-CoA (R00238, EC 2.3.1.9). Catalysed by acetyl-CoA C-acetyltransferase: NL528_04830, NL528_08400, NL528_12460, NL528_16100, NL528_19425, NL528_19500, NL528_27465, NL528_33335, NL528_44080.
Step 2: Acetoacetyl-CoA + Acetyl-CoA => (S)-3-Hydroxy-3-methylglutaryl-CoA. Reaction R01978.
Step 3: (S)-3-Hydroxy-3-methylglutaryl-CoA => Acetoacetate + Acetyl-CoA. (S)-3-Hydroxy-3-methylglutaryl-CoA <=> Acetyl-CoA + Acetoacetate (R01360, EC 4.1.3.4). Catalysed by hydroxymethylglutaryl-CoA lyase: NL528_00720, NL528_21650.
Step 4: Acetoacetate <=> (R)-3-Hydroxybutanoate. (R)-3-Hydroxybutanoate + NAD+ <=> Acetoacetate + NADH + H+ (R01361, EC 1.1.1.30). Catalysed by 3-hydroxybutyrate dehydrogenase: NL528_32725, NL528_39370, NL528_40600.
Step 5: From the product of step 3: Acetoacetate => Acetone. Acetoacetate <=> Acetone + CO2 (R01366, EC 4.1.1.4). Catalysed by acetoacetate decarboxylase: NL528_07580, NL528_13895, NL528_13915.

[Further reactions]
Succinate semialdehyde => Succinate. Succinate semialdehyde + NAD+ + H2O <=> Succinate + NADH + H+ (R00713, EC 1.2.1.16). Catalysed by succinate-semialdehyde dehydrogenase / glutarate-semialdehyde dehydrogenase: NL528_00120.
Succinate semialdehyde => Succinate. Succinate semialdehyde + NADP+ + H2O <=> Succinate + NADPH + H+ (R00714, EC 1.2.1.16, 1.2.1.79). Catalysed by succinate-semialdehyde dehydrogenase / glutarate-semialdehyde dehydrogenase: NL528_00120.
Acetoacetate <=> Acetoacetyl-CoA. Succinyl-CoA + Acetoacetate <=> Succinate + Acetoacetyl-CoA (R00410, EC 2.8.3.5). Catalysed by 3-oxoacid CoA-transferase subunit A: NL528_39600; 3-oxoacid CoA-transferase subunit B: NL528_39595.
Acetoacetyl-CoA <=> Acetoacetate. Acetoacetyl-CoA + Acetate <=> Acetoacetate + Acetyl-CoA (R01359, EC 2.8.3.8). Catalysed by acetate CoA/acetoacetate CoA-transferase alpha subunit: NL528_37540; acetate CoA/acetoacetate CoA-transferase beta subunit: NL528_37545.
Acetoacetate => Acetoacetyl-CoA. ATP + Acetoacetate + CoA <=> AMP + Diphosphate + Acetoacetyl-CoA (R01357, EC 6.2.1.16). Catalysed by acetoacetyl-CoA synthetase: NL528_19635, NL528_34095.
Methyl acetate => Methanol. Methyl acetate + H2O <=> Acetate + Methanol (R10705, EC 3.1.1.114). Catalysed by methyl acetate hydrolase: NL528_00130, NL528_40315, NL528_44590.
Succinate <=> Fumarate. Quinone + Succinate <=> Hydroquinone + Fumarate (R02164, EC 1.3.5.1). Catalysed by succinate dehydrogenase flavoprotein subunit: sdhA (NL528_01880), sdhA (NL528_46620); succinate dehydrogenase iron-sulfur subunit: NL528_01875; succinate dehydrogenase cytochrome b subunit: sdhC (NL528_01890); succinate dehydrogenase membrane anchor subunit: sdhD (NL528_01885), sdhD (NL528_46625).
(R)-Malate <=> Pyruvate. (R)-Malate + NAD+ <=> Pyruvate + CO2 + NADH + H+ (R00215, EC 1.1.1.83). Catalysed by tartrate dehydrogenase/decarboxylase / D-malate dehydrogenase: NL528_06895, NL528_15960.
Pyruvate => Acetyl-CoA. Acetyl-CoA + Formate <=> CoA + Pyruvate (R00212, EC 2.3.1.54). Catalysed by formate C-acetyltransferase: pflB (NL528_42505).
Pyruvate => (S)-2-Acetolactate. (S)-2-Acetolactate + CO2 <=> 2 Pyruvate (R00226, EC 2.2.1.6). Catalysed by acetolactate synthase I/II/III large subunit: NL528_09535, NL528_16300, NL528_34165, NL528_34485, NL528_38220, NL528_38240; acetolactate synthase I/III small subunit: ilvN (NL528_34475).
Pyruvate => Acetyl-CoA. 2 Reduced ferredoxin + Acetyl-CoA + CO2 + 2 H+ <=> 2 Oxidized ferredoxin + Pyruvate + CoA (R01196, EC 1.2.7.11). Catalysed by 2-oxoglutarate/2-oxoacid ferredoxin oxidoreductase subunit alpha: NL528_35700; 2-oxoglutarate/2-oxoacid ferredoxin oxidoreductase subunit beta: NL528_35705.
Crotonoyl-CoA => Butanoyl-CoA. Butanoyl-CoA + NAD+ <=> Crotonoyl-CoA + NADH + H+ (R01171, EC 1.3.1.44). Catalysed by enoyl-[acyl-carrier protein] reductase / trans-2-enoyl-CoA reductase (NAD+): NL528_00280.
Butanoyl-CoA <=> Butanoic acid. Butanoyl-CoA + Acetate <=> Butanoic acid + Acetyl-CoA (R01179, EC 2.8.3.8). Catalysed by acetate CoA/acetoacetate CoA-transferase alpha subunit: NL528_37540; acetate CoA/acetoacetate CoA-transferase beta subunit: NL528_37545.
Crotonoyl-CoA <=> (S)-3-Hydroxybutanoyl-CoA. (S)-3-Hydroxybutanoyl-CoA <=> Crotonoyl-CoA + H2O (R03026, EC 4.2.1.150, 4.2.1.17). Catalysed by enoyl-CoA hydratase: NL528_16680; short-chain-enoyl-CoA hydratase: NL528_10615, NL528_18180, NL528_24320; 3-hydroxyacyl-CoA dehydrogenase / enoyl-CoA hydratase / 3-hydroxybutyryl-CoA epimerase: NL528_04835, NL528_12465.
(S)-3-Hydroxybutanoyl-CoA <=> Acetoacetyl-CoA. (S)-3-Hydroxybutanoyl-CoA + NAD+ <=> Acetoacetyl-CoA + NADH + H+ (R01975, EC 1.1.1.35). Catalysed by 3-hydroxyacyl-CoA dehydrogenase / enoyl-CoA hydratase / 3-hydroxybutyryl-CoA epimerase: NL528_04835, NL528_12465; 3-hydroxyacyl-CoA dehydrogenase: NL528_41025.
(S)-3-Hydroxybutanoyl-CoA <=> Acetoacetyl-CoA. (S)-3-Hydroxybutanoyl-CoA + NADP+ <=> Acetoacetyl-CoA + NADPH + H+ (R01976, EC 1.1.1.157). Catalysed by 3-hydroxybutyryl-CoA dehydrogenase: NL528_07020, NL528_22630.
(S)-3-Hydroxybutanoyl-CoA <=> (R)-3-Hydroxybutanoyl-CoA (R03276, EC 5.1.2.3). Catalysed by 3-hydroxyacyl-CoA dehydrogenase / enoyl-CoA hydratase / 3-hydroxybutyryl-CoA epimerase: NL528_04835, NL528_12465.
(R)-3-Hydroxybutanoyl-CoA <=> Acetoacetyl-CoA. (R)-3-Hydroxybutanoyl-CoA + NADP+ <=> Acetoacetyl-CoA + NADPH + H+ (R01977, EC 1.1.1.36). Catalysed by acetoacetyl-CoA reductase: NL528_21920, phbB (NL528_36690), phbB (NL528_44075).
(R)-3-Hydroxybutanoyl-CoA <=> Crotonoyl-CoA. (R)-3-Hydroxybutanoyl-CoA <=> Crotonoyl-CoA + H2O (R03027, EC 4.2.1.55). Catalysed by 3-hydroxybutyryl-CoA dehydratase: NL528_09730.
(R)-3-Hydroxybutanoyl-CoA <=> Poly-beta-hydroxybutyrate. n (R)-3-Hydroxybutanoyl-CoA <=> Poly-beta-hydroxybutyrate + n CoA (R04254, EC 2.3.1.304). Catalysed by poly[(R)-3-hydroxyalkanoate] polymerase subunit PhaC: phaC (NL528_11790), phaC (NL528_13980), NL528_15845, NL528_17770, phaC (NL528_21150), phaC (NL528_36215), NL528_36680, NL528_39660, phaC (NL528_42545).
Poly-beta-hydroxybutyrate <=> (R)-3-((R)-3-Hydroxybutanoyloxy)butanoate. Poly-beta-hydroxybutyrate + H2O <=> Poly[(R)-3-hydroxybutanoate]x + (R)-3-((R)-3-Hydroxybutanoyloxy)butanoate (R05118, EC 3.1.1.75). Catalysed by poly(3-hydroxybutyrate) depolymerase: phaZ (NL528_35560), phaZ (NL528_44345).
Maleic acid <=> Fumarate (R01087, EC 5.2.1.1). Catalysed by maleate isomerase: NL528_37330.
Propane => Propan-2-ol. Propane + NADH + H+ + Oxygen <=> Propan-2-ol + NAD+ + H2O (R10702, EC 1.14.13.227). Catalysed by propane 2-monooxygenase large subunit: NL528_32680; propane 2-monooxygenase small subunit: NL528_32670; propane monooxygenase coupling protein: NL528_32665.
